Glyoxylate and dicarboxylate metabolism in an organism or community that the file does not name
Subsystem of draft (petemeng/metagenomics-best-practices), a genome-scale metabolic model of an organism or community that the file does not name. It holds 4 reactions and 6 genes.
The model file names no subsystems; reactions are grouped by the subsystem or pathway that their identifiers have in BiGG, VMH, KEGG or MetaCyc, so a group may be only a fragment of its pathway.

1. Glycolate oxidase (GLYCTO1), EC 1.1.3.15
   Glycolate + O2 → Glyoxylate + Hydrogen peroxide  (cytosol)
   Genes: TRUNC_100__k141_21507_35 and TRUNC_100__k141_21507_36 and TRUNC_100__k141_21507_37
   Rhea 25311, 25312; KEGG R00475; MetaNetX MNXR100338

2. Glyoxylate dehydrogenase (GLXO3r), EC 1.2.3.5
   Glyoxylate + H2O + O2 → Hydrogen peroxide + H+ + Oxalate  (cytosol)
   Rhea 14837, 14838; KEGG R00466; MetaNetX MNXR100305

3. Glycine oxidase (GLYO1), EC 1.4.3.19, 1.4.3.3
   Glycine + H2O + O2 → Glyoxylate + Hydrogen peroxide + Ammonium  (cytosol)
   Genes: TRUNC_100__k141_21507_60
   Rhea 11532, 11533; KEGG R00366; MetaNetX MNXR100352

4. (3R)-3-Hydroxybutanoyl-CoA hydro-lyase (HBCHLR), EC 4.2.1.55
   (R)-3-Hydroxybutyryl-CoA ⇌ Crotonoyl-CoA + H2O  (cytosol)
   Genes: TRUNC_100__k141_10972_20 or TRUNC_100__k141_10972_21
   MetaNetX MNXR94890